Geraniol degradation in Zygosaccharomyces rouxii (strain ATCC 2623 / CBS 732 / NBRC 1130 / NCYC 568 / NRRL Y-229)
Subsystem of Path2Models BMID000000140682, a genome-scale metabolic model of Zygosaccharomyces rouxii (strain ATCC 2623 / CBS 732 / NBRC 1130 / NCYC 568 / NRRL Y-229). It holds 2 reactions and 1 gene.
The model assigns no subsystems; reactions are grouped by the KEGG pathway of their KEGG reaction, so a group may be only a fragment of its pathway. Arrows are two-way because the pipeline did not curate directions.

1. 7-methyl-3-oxo-6-octenoyl-CoA:acetyl-CoA C-acyltransferase, EC 2.3.1.-, 2.3.1.16
   CoA + 7-methyl-3-oxooct-6-enoyl-CoA OK ⇌ acetyl-CoA(4-) + 5-methylhex-4-enoyl-CoA  (intracellular)
   Genes: ZYRO0B16676g
   KEGG R08091

2. 3-methylcrotonyl-CoA:acetyl-CoA C-acyltransferase, EC 2.3.1.16
   CoA + 5-methyl-3-oxo-4-hexenoyl-CoA ⇌ acetyl-CoA(4-) + 3-methylbut-2-enoyl-CoA  (intracellular)
   Genes: ZYRO0B16676g
   KEGG R08095